Path2Models BMID000000141495: Aflatoxin biosynthesis
Organism: Bifidobacterium animalis subsp. lactis (strain BB-12)
1 reaction and 2 genes.
The model assigns no subsystems; reactions are grouped by the KEGG pathway of their KEGG reaction, so a group may be only a fragment of its pathway. Arrows are two-way because the pipeline did not curate directions.

1. Acetyl-CoA:carbon-dioxide ligase (ADP-forming) (MNXR358_i), EC 6.4.1.2
   H(+) + malonyl-CoA(5-) + ADP + phosphate <=> acetyl-CoA(4-) + ATP + bicarbonate  (intracellular)
   Genes: BIF_01199 or BIF_01420